Metabolic pathways - Streptomyces lincolnensis (part 2 of 10)
KEGG pathway sls01100
Organism: Streptomyces lincolnensis (Prokaryotes > Bacteria > Actinomycetota > Streptomyces)
Projected from a reference pathway through KEGG orthologs, so not all of it need apply to this organism.

## Cobalamin biosynthesis, cobyrinate a,c-diamide => cobalamin (module M00122, complete in this genome)
Step 3: Adenosyl cobyrinate hexaamide <=> Adenosyl cobinamide. ATP + Adenosyl cobyrinate hexaamide + (R)-1-Aminopropan-2-ol <=> ADP + Orthophosphate + Adenosyl cobinamide (R07302, EC 6.3.1.10). Catalysed by adenosylcobinamide-phosphate synthase: SLINC_2111.
Step 4: Adenosyl cobinamide <=> Adenosyl cobinamide phosphate. Adenosyl cobinamide + ATP <=> Adenosyl cobinamide phosphate + ADP (R05221, EC 2.7.1.156). Catalysed by adenosylcobinamide kinase / adenosylcobinamide-phosphate guanylyltransferase: SLINC_2503. Alternatively: Adenosyl cobinamide + GTP <=> Adenosyl cobinamide phosphate + GDP (R06558, EC 2.7.1.156). Catalysed by adenosylcobinamide kinase / adenosylcobinamide-phosphate guanylyltransferase: SLINC_2503.
* Alternative to steps 3-4: Adenosyl cobyrinate hexaamide <=> Adenosyl cobinamide phosphate. Adenosyl cobyrinate hexaamide + D-1-Aminopropan-2-ol O-phosphate + ATP <=> Adenosyl cobinamide phosphate + ADP + Orthophosphate (R06529, EC 6.3.1.10). Catalysed by adenosylcobinamide-phosphate synthase: SLINC_2111.
Step 5: Adenosyl cobinamide phosphate <=> Adenosine-GDP-cobinamide. Adenosyl cobinamide phosphate + GTP <=> Adenosine-GDP-cobinamide + Diphosphate (R05222, EC 2.7.7.62). Catalysed by adenosylcobinamide kinase / adenosylcobinamide-phosphate guanylyltransferase: SLINC_2503.
Step 6: New starting compound: Dimethylbenzimidazole <=> N1-(5-Phospho-alpha-D-ribosyl)-5,6-dimethylbenzimidazole. Nicotinate D-ribonucleotide + Dimethylbenzimidazole <=> Nicotinate + N1-(5-Phospho-alpha-D-ribosyl)-5,6-dimethylbenzimidazole + H+ (R04148, EC 2.4.2.21). Catalysed by nicotinate-nucleotide--dimethylbenzimidazole phosphoribosyltransferase: SLINC_1743, SLINC_2505.
Step 7: N1-(5-Phospho-alpha-D-ribosyl)-5,6-dimethylbenzimidazole <=> alpha-Ribazole. N1-(5-Phospho-alpha-D-ribosyl)-5,6-dimethylbenzimidazole + H2O <=> alpha-Ribazole + Orthophosphate (R04594, EC 3.1.3.73). Catalysed by ribonuclease H / adenosylcobalamin/alpha-ribazole phosphatase: SLINC_2633.
Step 8: Adenosine-GDP-cobinamide + alpha-Ribazole <=> Cobamide coenzyme. Cobamide coenzyme + GMP <=> Adenosine-GDP-cobinamide + alpha-Ribazole (R05223, EC 2.7.8.26). Catalysed by adenosylcobinamide-GDP ribazoletransferase: SLINC_2507.

## Gluconeogenesis, oxaloacetate => fructose-6P (module M00003, complete in this genome)
Step 1: Oxaloacetate <=> Phosphoenolpyruvate. GTP + Oxaloacetate <=> GDP + Phosphoenolpyruvate + CO2 (R00431, EC 4.1.1.32). Catalysed by phosphoenolpyruvate carboxykinase (GTP): SLINC_5360. Alternatively: ITP + Oxaloacetate <=> IDP + Phosphoenolpyruvate + CO2 (R00726, EC 4.1.1.32). Catalysed by phosphoenolpyruvate carboxykinase (GTP): SLINC_5360.
Step 2: Phosphoenolpyruvate <=> 2-Phospho-D-glycerate. Reaction R00658 (SLINC_3517, SLINC_7486, SLINC_8262), as in step 9 of module M00001.
Step 3: 2-Phospho-D-glycerate <=> 3-Phospho-D-glycerate. Reaction R01518 (SLINC_3911), as in step 8 of module M00001.
Step 4: 3-Phospho-D-glycerate <=> 3-Phospho-D-glyceroyl phosphate. Reaction R01512 (SLINC_2241), as in step 7 of module M00001.
Step 5: 3-Phospho-D-glyceroyl phosphate <=> D-Glyceraldehyde 3-phosphate. Reaction R01061 (SLINC_0835, SLINC_2242, SLINC_7950, SLINC_8073), as in step 6 of module M00001.
Step 6: D-Glyceraldehyde 3-phosphate <=> Glycerone phosphate. Reaction R01015 (SLINC_2240), as in step 5 of module M00001.
Step 7: Glycerone phosphate + D-Glyceraldehyde 3-phosphate <=> D-Fructose 1,6-bisphosphate. Reaction R01068 (SLINC_0975, SLINC_4597), as in step 4 of module M00001.
Step 8: D-Fructose 1,6-bisphosphate <=> D-Fructose 6-phosphate. D-Fructose 1,6-bisphosphate + H2O <=> D-Fructose 6-phosphate + Orthophosphate (R00762, EC 3.1.3.11). Catalysed by fructose-1,6-bisphosphatase II: SLINC_5434.

## C5 isoprenoid biosynthesis, non-mevalonate pathway (module M00096, complete in this genome)
Step 1: D-Glyceraldehyde 3-phosphate + Pyruvate <=> 1-Deoxy-D-xylulose 5-phosphate. Pyruvate + D-Glyceraldehyde 3-phosphate <=> 1-Deoxy-D-xylulose 5-phosphate + CO2 (R05636, EC 2.2.1.7). Catalysed by 1-deoxy-D-xylulose-5-phosphate synthase: SLINC_6397, SLINC_7205.
Step 2: 1-Deoxy-D-xylulose 5-phosphate <=> 2-C-Methyl-D-erythritol 4-phosphate. 2-C-Methyl-D-erythritol 4-phosphate + NADP+ <=> 1-Deoxy-D-xylulose 5-phosphate + NADPH + H+ (R05688, EC 1.1.1.267). Catalysed by 1-deoxy-D-xylulose-5-phosphate reductoisomerase: SLINC_6114.
Step 3: 2-C-Methyl-D-erythritol 4-phosphate <=> 4-(Cytidine 5'-diphospho)-2-C-methyl-D-erythritol. 2-C-Methyl-D-erythritol 4-phosphate + CTP <=> 4-(Cytidine 5'-diphospho)-2-C-methyl-D-erythritol + Diphosphate (R05633, EC 2.7.7.60). Catalysed by 2-C-methyl-D-erythritol 4-phosphate cytidylyltransferase: SLINC_3897.
Step 4: 4-(Cytidine 5'-diphospho)-2-C-methyl-D-erythritol <=> 2-Phospho-4-(cytidine 5'-diphospho)-2-C-methyl-D-erythritol. 4-(Cytidine 5'-diphospho)-2-C-methyl-D-erythritol + ATP <=> 2-Phospho-4-(cytidine 5'-diphospho)-2-C-methyl-D-erythritol + ADP (R05634, EC 2.7.1.148). Catalysed by 4-diphosphocytidyl-2-C-methyl-D-erythritol kinase: SLINC_3573.
Step 5: 2-Phospho-4-(cytidine 5'-diphospho)-2-C-methyl-D-erythritol <=> 2-C-Methyl-D-erythritol 2,4-cyclodiphosphate. 2-Phospho-4-(cytidine 5'-diphospho)-2-C-methyl-D-erythritol <=> 2-C-Methyl-D-erythritol 2,4-cyclodiphosphate + CMP (R05637, EC 4.6.1.12). Catalysed by 2-C-methyl-D-erythritol 2,4-cyclodiphosphate synthase: SLINC_3896.
Step 6: 2-C-Methyl-D-erythritol 2,4-cyclodiphosphate <=> 1-Hydroxy-2-methyl-2-butenyl 4-diphosphate. 2-C-Methyl-D-erythritol 2,4-cyclodiphosphate + 2 Reduced ferredoxin <=> 1-Hydroxy-2-methyl-2-butenyl 4-diphosphate + H2O + 2 Oxidized ferredoxin (R08689, EC 1.17.7.1). Catalysed by (E)-4-hydroxy-3-methylbut-2-enyl-diphosphate synthase: SLINC_6116, SLINC_7204. Alternatively: 1-Hydroxy-2-methyl-2-butenyl 4-diphosphate + H2O + Oxidized flavodoxin <=> 2-C-Methyl-D-erythritol 2,4-cyclodiphosphate + Reduced flavodoxin (R10859, EC 1.17.7.3). Catalysed by (E)-4-hydroxy-3-methylbut-2-enyl-diphosphate synthase: SLINC_6116, SLINC_7204.
Step 7: 1-Hydroxy-2-methyl-2-butenyl 4-diphosphate <=> Isopentenyl diphosphate. 1-Hydroxy-2-methyl-2-butenyl 4-diphosphate + 2 Reduced ferredoxin + 2 H+ <=> Isopentenyl diphosphate + 2 Oxidized ferredoxin + H2O (R05884, EC 1.17.7.4). Catalysed by 4-hydroxy-3-methylbut-2-en-1-yl diphosphate reductase: SLINC_5440.
Step 8: Isopentenyl diphosphate <=> Dimethylallyl diphosphate (R01123, EC 5.3.3.2). Catalysed by isopentenyl-diphosphate Delta-isomerase: SLINC_7187.

## Heme biosynthesis, bacteria, glutamyl-tRNA => coproporphyrin III => heme (module M00926, complete in this genome)
Step 1: L-Glutamyl-tRNA(Glu) <=> (S)-4-Amino-5-oxopentanoate. L-Glutamyl-tRNA(Glu) + NADPH + H+ <=> (S)-4-Amino-5-oxopentanoate + tRNA(Glu) + NADP+ (R04109, EC 1.2.1.70). Catalysed by glutamyl-tRNA reductase: SLINC_4834.
Step 2: (S)-4-Amino-5-oxopentanoate <=> 5-Aminolevulinate. 5-Aminolevulinate <=> (S)-4-Amino-5-oxopentanoate (R02272, EC 5.4.3.8). Catalysed by glutamate-1-semialdehyde 2,1-aminomutase: SLINC_4887, SLINC_8159.
Step 3: 5-Aminolevulinate <=> Porphobilinogen. 2 5-Aminolevulinate <=> Porphobilinogen + 2 H2O (R00036, EC 4.2.1.24). Catalysed by porphobilinogen synthase: SLINC_4838.
Step 4: Porphobilinogen <=> Hydroxymethylbilane. 4 Porphobilinogen + H2O <=> Hydroxymethylbilane + 4 Ammonia (R00084, EC 2.5.1.61). Catalysed by hydroxymethylbilane synthase: SLINC_0412, SLINC_4835.
Step 5: Hydroxymethylbilane <=> Uroporphyrinogen III. Hydroxymethylbilane <=> Uroporphyrinogen III + H2O (R03165, EC 4.2.1.75). Catalysed by uroporphyrinogen-III synthase: SLINC_3363; uroporphyrinogen III methyltransferase / synthase: SLINC_4836.
Step 6: Uroporphyrinogen III <=> Coproporphyrinogen III. Uroporphyrinogen III <=> Coproporphyrinogen III + 4 CO2 (R03197, EC 4.1.1.37). Catalysed by uroporphyrinogen decarboxylase: SLINC_6416.
Step 7: Coproporphyrinogen III <=> Coproporphyrin III. Coproporphyrinogen III + 3 Oxygen <=> Coproporphyrin III + 3 Hydrogen peroxide (R04178, EC 1.3.3.15). Catalysed by protoporphyrinogen/coproporphyrinogen III oxidase: SLINC_6445.
Step 8: Coproporphyrin III <=> Fe-coproporphyrin III. Fe-coproporphyrin III + 2 H+ <=> Coproporphyrin III + Fe2+ (R11329, EC 4.99.1.9). Catalysed by protoporphyrin/coproporphyrin ferrochelatase: SLINC_6264.
Step 9: Fe-coproporphyrin III <=> Heme. Fe-coproporphyrin III + 2 Hydrogen peroxide <=> Heme + 2 CO2 + 4 H2O (R11522, EC 1.3.98.5). Catalysed by hydrogen peroxide-dependent heme synthase: SLINC_6446.

## Deoxyribonucleotide biosynthesis, ADP/GDP/CDP/UDP => dATP/dGTP/dCTP/dUTP (module M00053, complete in this genome)
Step 1: ADP <=> dADP. dADP + Thioredoxin disulfide + H2O <=> Thioredoxin + ADP (R02017, EC 1.17.4.1). Catalysed by ribonucleoside-diphosphate reductase alpha chain: SLINC_5619, SLINC_6216; ribonucleoside-diphosphate reductase beta chain: SLINC_5618.
Step 2: dADP <=> dATP. ATP + dADP <=> ADP + dATP (R01137, EC 2.7.4.6). Catalysed by nucleoside-diphosphate kinase: SLINC_3018.
Step 3: New starting compound: GDP <=> dGDP. dGDP + Thioredoxin disulfide + H2O <=> GDP + Thioredoxin (R02019, EC 1.17.4.1). Catalysed by ribonucleoside-diphosphate reductase alpha chain: SLINC_5619, SLINC_6216; ribonucleoside-diphosphate reductase beta chain: SLINC_5618.
Step 4: dGDP <=> dGTP. ATP + dGDP <=> ADP + dGTP (R01857, EC 2.7.4.6). Catalysed by nucleoside-diphosphate kinase: SLINC_3018.
Step 5: New starting compound: CDP <=> dCDP. dCDP + Thioredoxin disulfide + H2O <=> Thioredoxin + CDP (R02024, EC 1.17.4.1). Catalysed by ribonucleoside-diphosphate reductase alpha chain: SLINC_5619, SLINC_6216; ribonucleoside-diphosphate reductase beta chain: SLINC_5618.
Step 6: dCDP <=> dCTP. ATP + dCDP <=> ADP + dCTP (R02326, EC 2.7.4.6). Catalysed by nucleoside-diphosphate kinase: SLINC_3018.
Step 7: New starting compound: UDP <=> dUDP. dUDP + Thioredoxin disulfide + H2O <=> Thioredoxin + UDP (R02018, EC 1.17.4.1). Catalysed by ribonucleoside-diphosphate reductase alpha chain: SLINC_5619, SLINC_6216; ribonucleoside-diphosphate reductase beta chain: SLINC_5618.
Step 8: dUDP <=> dUTP. ATP + dUDP <=> ADP + dUTP (R02331, EC 2.7.4.6). Catalysed by nucleoside-diphosphate kinase: SLINC_3018.

## Siroheme biosynthesis, glutamyl-tRNA => siroheme (module M00846, complete in this genome)
Step 1: L-Glutamyl-tRNA(Glu) <=> (S)-4-Amino-5-oxopentanoate. Reaction R04109 (SLINC_4834), as in step 1 of module M00926.
Step 2: (S)-4-Amino-5-oxopentanoate <=> 5-Aminolevulinate. Reaction R02272 (SLINC_4887, SLINC_8159), as in step 2 of module M00926.
Step 3: 5-Aminolevulinate <=> Porphobilinogen. Reaction R00036 (SLINC_4838), as in step 3 of module M00926.
Step 4: Porphobilinogen <=> Hydroxymethylbilane. Reaction R00084 (SLINC_0412, SLINC_4835), as in step 4 of module M00926.
Step 5: Hydroxymethylbilane <=> Uroporphyrinogen III. Reaction R03165 (SLINC_3363, SLINC_4836), as in step 5 of module M00926.
Step 6: Uroporphyrinogen III <=> Precorrin 2. 2 S-Adenosyl-L-methionine + Uroporphyrinogen III <=> 2 S-Adenosyl-L-homocysteine + Precorrin 2 (R03194, EC 2.1.1.107). Catalysed by uroporphyrin-III C-methyltransferase / precorrin-2 dehydrogenase / sirohydrochlorin ferrochelatase: SLINC_1742; uroporphyrinogen III methyltransferase / synthase: SLINC_4836.
Step 7: Precorrin 2 <=> Sirohydrochlorin. Precorrin 2 + NAD+ <=> Sirohydrochlorin + NADH + H+ (R03947, EC 1.3.1.76). Catalysed by uroporphyrin-III C-methyltransferase / precorrin-2 dehydrogenase / sirohydrochlorin ferrochelatase: SLINC_1742.
Step 8: Sirohydrochlorin <=> Siroheme. Siroheme + 2 H+ <=> Fe2+ + Sirohydrochlorin (R02864, EC 4.99.1.4). Catalysed by uroporphyrin-III C-methyltransferase / precorrin-2 dehydrogenase / sirohydrochlorin ferrochelatase: SLINC_1742.

## UDP-MurNAc biosynthesis, Fru-6P => UDP-MurNAc (module M00995, complete in this genome)
Step 1: D-Fructose 6-phosphate <=> D-Glucosamine 6-phosphate. L-Glutamine + D-Fructose 6-phosphate <=> L-Glutamate + D-Glucosamine 6-phosphate (R00768, EC 2.6.1.16). Catalysed by glutamine---fructose-6-phosphate transaminase (isomerizing): SLINC_3212, SLINC_5078.
Step 2: D-Glucosamine 6-phosphate <=> alpha-D-Glucosamine 1-phosphate. alpha-D-Glucosamine 1-phosphate <=> D-Glucosamine 6-phosphate (R02060, EC 5.4.2.10). Catalysed by phosphoglucosamine mutase: SLINC_5075.
Step 3: alpha-D-Glucosamine 1-phosphate <=> N-Acetyl-alpha-D-glucosamine 1-phosphate. Acetyl-CoA + alpha-D-Glucosamine 1-phosphate <=> CoA + N-Acetyl-alpha-D-glucosamine 1-phosphate (R05332, EC 2.3.1.157). Catalysed by bifunctional UDP-N-acetylglucosamine pyrophosphorylase / glucosamine-1-phosphate N-acetyltransferase: SLINC_3543.
Step 4: N-Acetyl-alpha-D-glucosamine 1-phosphate <=> UDP-N-acetyl-alpha-D-glucosamine. UTP + N-Acetyl-alpha-D-glucosamine 1-phosphate <=> Diphosphate + UDP-N-acetyl-alpha-D-glucosamine (R00416, EC 2.7.7.23). Catalysed by bifunctional UDP-N-acetylglucosamine pyrophosphorylase / glucosamine-1-phosphate N-acetyltransferase: SLINC_3543.
Step 5: UDP-N-acetyl-alpha-D-glucosamine <=> UDP-N-acetyl-3-(1-carboxyvinyl)-D-glucosamine. Phosphoenolpyruvate + UDP-N-acetyl-alpha-D-glucosamine <=> UDP-N-acetyl-3-(1-carboxyvinyl)-D-glucosamine + Orthophosphate (R00660, EC 2.5.1.7). Catalysed by UDP-N-acetylglucosamine 1-carboxyvinyltransferase: SLINC_3355, SLINC_4545, SLINC_6371.
Step 6: UDP-N-acetyl-3-(1-carboxyvinyl)-D-glucosamine <=> UDP-N-acetylmuramate. UDP-N-acetylmuramate + NAD+ <=> UDP-N-acetyl-3-(1-carboxyvinyl)-D-glucosamine + NADH + H+ (R03191, EC 1.3.1.98). Catalysed by UDP-N-acetylmuramate dehydrogenase: SLINC_5012. Alternatively: UDP-N-acetylmuramate + NADP+ <=> UDP-N-acetyl-3-(1-carboxyvinyl)-D-glucosamine + NADPH + H+ (R03192, EC 1.3.1.98). Catalysed by UDP-N-acetylmuramate dehydrogenase: SLINC_5012.

## Ornithine biosynthesis, glutamate => ornithine (module M00028, complete in this genome)
Step 1: L-Glutamate <=> N-Acetyl-L-glutamate. Acetyl-CoA + L-Glutamate <=> CoA + N-Acetyl-L-glutamate (R00259, EC 2.3.1.1). Catalysed by amino-acid N-acetyltransferase: SLINC_4786; glutamate N-acetyltransferase / amino-acid N-acetyltransferase: SLINC_1774; N-acetylglutamate synthase: SLINC_5516.
Step 2: N-Acetyl-L-glutamate <=> N-Acetyl-L-glutamate 5-phosphate. ATP + N-Acetyl-L-glutamate <=> ADP + N-Acetyl-L-glutamate 5-phosphate (R02649, EC 2.7.2.8). Catalysed by acetylglutamate kinase: SLINC_1773.
Step 3: N-Acetyl-L-glutamate 5-phosphate <=> N-Acetyl-L-glutamate 5-semialdehyde. N-Acetyl-L-glutamate 5-semialdehyde + Orthophosphate + NADP+ <=> N-Acetyl-L-glutamate 5-phosphate + NADPH + H+ (R03443, EC 1.2.1.38). Catalysed by N-acetyl-gamma-glutamyl-phosphate reductase: SLINC_1775.
Step 4: N-Acetyl-L-glutamate 5-semialdehyde <=> N-Acetylornithine. N-Acetylornithine + 2-Oxoglutarate <=> N-Acetyl-L-glutamate 5-semialdehyde + L-Glutamate (R02283, EC 2.6.1.11). Catalysed by acetylornithine/N-succinyldiaminopimelate aminotransferase: SLINC_1772.
Step 5: N-Acetylornithine <=> L-Ornithine. N-Acetylornithine + H2O <=> Acetate + L-Ornithine (R00669, EC 3.5.1.16). Catalysed by acetylornithine deacetylase: SLINC_4858. Alternatively: N-Acetylornithine + L-Glutamate <=> L-Ornithine + N-Acetyl-L-glutamate (R02282, EC 2.3.1.35). Catalysed by glutamate N-acetyltransferase / amino-acid N-acetyltransferase: SLINC_1774.

## Threonine biosynthesis, aspartate => homoserine => threonine (module M00018, complete in this genome)
Step 1: L-Aspartate <=> 4-Phospho-L-aspartate. Reaction R00480 (SLINC_4643, SLINC_5462), as in step 1 of module M00016.
Step 2: 4-Phospho-L-aspartate <=> L-Aspartate 4-semialdehyde. Reaction R02291 (SLINC_3064, SLINC_4645), as in step 2 of module M00016.
Step 3: L-Aspartate 4-semialdehyde <=> L-Homoserine. L-Homoserine + NAD+ <=> L-Aspartate 4-semialdehyde + NADH + H+ (R01773, EC 1.1.1.3). Catalysed by homoserine dehydrogenase: SLINC_5744. Alternatively: L-Homoserine + NADP+ <=> L-Aspartate 4-semialdehyde + NADPH + H+ (R01775, EC 1.1.1.3). Catalysed by homoserine dehydrogenase: SLINC_5744.
Step 4: L-Homoserine <=> O-Phospho-L-homoserine. ATP + L-Homoserine <=> ADP + O-Phospho-L-homoserine (R01771, EC 2.7.1.39). Catalysed by homoserine kinase: SLINC_5746.
Step 5: O-Phospho-L-homoserine <=> L-Threonine. O-Phospho-L-homoserine + H2O <=> L-Threonine + Orthophosphate (R01466, EC 4.2.3.1). Catalysed by threonine synthase: SLINC_3861, SLINC_5745.

## Purine degradation, xanthine => urea (module M00546, complete in this genome)
Step 1: Xanthine <=> Urate. Xanthine + NAD+ + H2O <=> Urate + NADH + H+ (R02103, EC 1.17.1.4). Catalysed by xanthine dehydrogenase YagR molybdenum-binding subunit: SLINC_4504, SLINC_7860; xanthine dehydrogenase YagS FAD-binding subunit: SLINC_4503, SLINC_7861; xanthine dehydrogenase YagT iron-sulfur-binding subunit: SLINC_4505, SLINC_6311, SLINC_7862.
Step 2: Urate <=> 5-Hydroxyisourate. Urate + Oxygen + H2O <=> 5-Hydroxyisourate + Hydrogen peroxide (R02106, EC 1.7.3.3). Catalysed by urate oxidase: SLINC_6745.
Step 3: 5-Hydroxyisourate <=> 5-Hydroxy-2-oxo-4-ureido-2,5-dihydro-1H-imidazole-5-carboxylate. 5-Hydroxyisourate + H2O <=> 5-Hydroxy-2-oxo-4-ureido-2,5-dihydro-1H-imidazole-5-carboxylate (R06601, EC 3.5.2.17). Catalysed by 5-hydroxyisourate hydrolase: SLINC_6744.
Step 4: 5-Hydroxy-2-oxo-4-ureido-2,5-dihydro-1H-imidazole-5-carboxylate <=> (S)-Allantoin. 5-Hydroxy-2-oxo-4-ureido-2,5-dihydro-1H-imidazole-5-carboxylate <=> (S)-Allantoin + CO2 (R06604, EC 4.1.1.97). Catalysed by 2-oxo-4-hydroxy-4-carboxy-5-ureidoimidazoline decarboxylase: SLINC_5242, SLINC_6743.
Step 5: (S)-Allantoin <=> Allantoate. (S)-Allantoin + H2O <=> Allantoate (R02425, EC 3.5.2.5). Catalysed by allantoinase: SLINC_6783.
Step 6: Allantoate <=> Urea. Allantoate + H2O <=> (S)-Ureidoglycolate + Urea (R02422, EC 3.5.3.4). Catalysed by allantoicase: SLINC_6784.

## Pyrimidine deoxyribonucleotide biosynthesis, UDP => dTTP (module M00938, complete in this genome)
Step 1: UDP <=> dUDP. Reaction R02018 (SLINC_5619, SLINC_6216, SLINC_5618), as in step 7 of module M00053.
Step 2: dUDP <=> dUTP. Reaction R02331 (SLINC_3018), as in step 8 of module M00053.
Step 3: dUTP <=> dUMP. dUTP + H2O <=> dUMP + Diphosphate (R02100, EC 3.6.1.23). Catalysed by dUTP diphosphatase: SLINC_6273.
Step 4: dUMP <=> dTMP. 5,10-Methylenetetrahydrofolate + dUMP + NADPH + H+ <=> Tetrahydrofolate + dTMP + NADP+ (R06613, EC 2.1.1.148). Catalysed by thymidylate synthase (FAD): SLINC_6154.
Step 5: dTMP <=> dTDP. ATP + dTMP <=> ADP + dTDP (R02094, EC 2.7.4.9). Catalysed by dTMP kinase: SLINC_4703.
Step 6: dTDP <=> dTTP. ATP + dTDP <=> ADP + dTTP (R02093, EC 2.7.4.6). Catalysed by nucleoside-diphosphate kinase: SLINC_3018.

## Adenine ribonucleotide degradation, AMP => Urate (module M00958, complete in this genome)
Step 1: AMP <=> IMP. Reaction R00181. No gene is listed for this step.
Step 2: IMP <=> Inosine. IMP + H2O <=> Inosine + Orthophosphate (R01126, EC 3.1.3.5). Catalysed by 5'-nucleotidase: SLINC_3974; 5'-nucleotidase: SLINC_3263; 5'-nucleotidase / UDP-sugar diphosphatase: SLINC_4544.
Step 3: From the substrate of step 1: AMP <=> Adenosine. AMP + H2O <=> Adenosine + Orthophosphate (R00183, EC 3.1.3.5). Catalysed by 5'-nucleotidase: SLINC_3974; 5'-nucleotidase: SLINC_3263; 5'-nucleotidase / UDP-sugar diphosphatase: SLINC_4544.
Step 4: Adenosine <=> Inosine. Adenosine + H2O <=> Inosine + Ammonia (R01560, EC 3.5.4.4). Catalysed by adenosine deaminase: SLINC_0522, SLINC_5014, SLINC_5285; purine-nucleoside/S-methyl-5'-thioadenosine phosphorylase / adenosine deaminase: SLINC_2411.
Step 5: Inosine <=> Hypoxanthine. Inosine + Orthophosphate <=> Hypoxanthine + alpha-D-Ribose 1-phosphate (R01863, EC 2.4.2.1). Catalysed by purine-nucleoside phosphorylase: SLINC_5301; purine-nucleoside/S-methyl-5'-thioadenosine phosphorylase / adenosine deaminase: SLINC_2411.
Step 6: Hypoxanthine <=> Xanthine. Hypoxanthine + NAD+ + H2O <=> Xanthine + NADH + H+ (R01768, EC 1.17.1.4). Catalysed by xanthine dehydrogenase YagR molybdenum-binding subunit: SLINC_4504, SLINC_7860; xanthine dehydrogenase YagS FAD-binding subunit: SLINC_4503, SLINC_7861; xanthine dehydrogenase YagT iron-sulfur-binding subunit: SLINC_4505, SLINC_6311, SLINC_7862.
Step 7: Xanthine <=> Urate. Reaction R02103 (SLINC_4504, SLINC_7860, SLINC_4503, SLINC_7861, SLINC_4505, SLINC_6311, SLINC_7862), as in step 1 of module M00546.

## Menaquinone biosynthesis, futalosine pathway (module M00930, complete in this genome)
Step 1: Chorismate <=> 3-[(1-Carboxyvinyl)oxy]benzoate. Chorismate <=> 3-[(1-Carboxyvinyl)oxy]benzoate + H2O (R10666, EC 4.2.1.151). Catalysed by chorismate dehydratase: SLINC_4930.
Step 2: 3-[(1-Carboxyvinyl)oxy]benzoate <=> 6-Amino-6-deoxyfutalosine. S-Adenosyl-L-methionine + 3-[(1-Carboxyvinyl)oxy]benzoate + H2O <=> 6-Amino-6-deoxyfutalosine + L-Methionine + HCO3- (R10667, EC 2.5.1.120). Catalysed by aminodeoxyfutalosine synthase: SLINC_4907.
Step 3: 6-Amino-6-deoxyfutalosine <=> Futalosine. 6-Amino-6-deoxyfutalosine + H2O <=> Futalosine + Ammonia (R10695, EC 3.5.4.40). Catalysed by aminodeoxyfutalosine deaminase: SLINC_6084.
Step 4: Futalosine <=> Dehypoxanthine futalosine. Futalosine + H2O <=> Dehypoxanthine futalosine + Hypoxanthine (R08587, EC 3.2.2.26). Catalysed by futalosine hydrolase: SLINC_3823.
Step 5: Dehypoxanthine futalosine <=> Cyclic dehypoxanthine futalosine. Dehypoxanthine futalosine + S-Adenosyl-L-methionine <=> Cyclic dehypoxanthine futalosine + 5'-Deoxyadenosine + L-Methionine (R08588, EC 1.21.98.1). Catalysed by cyclic dehypoxanthinyl futalosine synthase: SLINC_4933.
Step 6: Cyclic dehypoxanthine futalosine <=> 1,4-Dihydroxy-6-naphthoate. Cyclic dehypoxanthine futalosine <=> 1,4-Dihydroxy-6-naphthoate + Glycerone (R08589, EC 4.1.99.29). Catalysed by 5,8-dihydroxy-2-naphthoate synthase: SLINC_3824.

## Ornithine-ammonia cycle (module M00978, complete in this genome)
Step 1: Ammonia <=> L-Glutamine. ATP + L-Glutamate + Ammonia <=> ADP + Orthophosphate + L-Glutamine (R00253, EC 6.3.1.2). Catalysed by glutamine synthetase: SLINC_1812, SLINC_2533, SLINC_2543, SLINC_2568, SLINC_7236, SLINC_8203.
Step 2: L-Glutamine <=> Carbamoyl phosphate. 2 ATP + L-Glutamine + HCO3- + H2O <=> 2 ADP + Orthophosphate + L-Glutamate + Carbamoyl phosphate (R00575, EC 6.3.5.5). Catalysed by carbamoyl-phosphate synthase large subunit: SLINC_1665; carbamoyl-phosphate synthase small subunit: SLINC_1666.
Step 3: Carbamoyl phosphate <=> L-Citrulline. Carbamoyl phosphate + L-Ornithine <=> Orthophosphate + L-Citrulline (R01398, EC 2.1.3.3). Catalysed by ornithine carbamoyltransferase: SLINC_6359.
Step 4: L-Citrulline <=> N-(L-Arginino)succinate. ATP + L-Citrulline + L-Aspartate <=> AMP + Diphosphate + N-(L-Arginino)succinate (R01954, EC 6.3.4.5). Catalysed by argininosuccinate synthase: SLINC_0749.
Step 5: N-(L-Arginino)succinate <=> L-Arginine. N-(L-Arginino)succinate <=> Fumarate + L-Arginine (R01086, EC 4.3.2.1). Catalysed by argininosuccinate lyase: SLINC_1764.
Step 6: L-Arginine <=> CO2 + Ammonia. L-Arginine + 2 H2O <=> L-Ornithine + CO2 + 2 Ammonia (R13308, EC 3.5.3.27). Catalysed by arginine dihydrolase: SLINC_1384.

## GABA (gamma-Aminobutyrate) shunt (module M00027, complete in this genome)
Step 1: L-Glutamate <=> 4-Aminobutanoate. L-Glutamate <=> 4-Aminobutanoate + CO2 (R00261, EC 4.1.1.15). Catalysed by glutamate decarboxylase: SLINC_4748.
Step 2: 4-Aminobutanoate <=> Succinate semialdehyde. 4-Aminobutanoate + 2-Oxoglutarate <=> Succinate semialdehyde + L-Glutamate (R01648, EC 2.6.1.19). Catalysed by 4-aminobutyrate aminotransferase: SLINC_0892, SLINC_6816; 4-aminobutyrate aminotransferase / (S)-3-amino-2-methylpropionate transaminase / 5-aminovalerate transaminase: SLINC_6096. Alternatively: 4-Aminobutanoate + Pyruvate <=> Succinate semialdehyde + L-Alanine (R10178, EC 2.6.1.96). Catalysed by 4-aminobutyrate---pyruvate transaminase: SLINC_6421.
Step 3: Succinate semialdehyde <=> Succinate. Succinate semialdehyde + NAD+ + H2O <=> Succinate + NADH + H+ (R00713, EC 1.2.1.16). Catalysed by succinate-semialdehyde dehydrogenase / glutarate-semialdehyde dehydrogenase: SLINC_0891, SLINC_1365, SLINC_1411, SLINC_5146, SLINC_8249. Alternatively: Succinate semialdehyde + NADP+ + H2O <=> Succinate + NADPH + H+ (R00714, EC 1.2.1.16, 1.2.1.79). Catalysed by succinate-semialdehyde dehydrogenase / glutarate-semialdehyde dehydrogenase: SLINC_0891, SLINC_1365, SLINC_1411, SLINC_5146, SLINC_8249.

## Guanine ribonucleotide biosynthesis, IMP => GDP,GTP (module M00050, complete in this genome)
Step 1: IMP <=> Xanthosine 5'-phosphate. IMP + NAD+ + H2O <=> Xanthosine 5'-phosphate + NADH + H+ (R01130, EC 1.1.1.205). Catalysed by IMP dehydrogenase: SLINC_5135, SLINC_5136.
Step 2: Xanthosine 5'-phosphate <=> GMP. ATP + Xanthosine 5'-phosphate + Ammonia <=> AMP + Diphosphate + GMP (R01230, EC 6.3.5.2). Catalysed by GMP synthase (glutamine-hydrolysing): SLINC_5151. Alternatively: ATP + Xanthosine 5'-phosphate + L-Glutamine + H2O <=> AMP + Diphosphate + GMP + L-Glutamate (R01231, EC 6.3.5.2). Catalysed by GMP synthase (glutamine-hydrolysing): SLINC_5151.
Step 3: GMP <=> GDP. ATP + GMP <=> ADP + GDP (R00332, EC 2.7.4.8). Catalysed by guanylate kinase: SLINC_1661.
Step 4: GDP <=> GTP. ATP + GDP <=> ADP + GTP (R00330, EC 2.7.4.6). Catalysed by nucleoside-diphosphate kinase: SLINC_3018.

## Pyrimidine ribonucleotide biosynthesis, UMP => UDP/UTP,CDP/CTP (module M00052, complete in this genome)
Step 1: UMP <=> UDP. ATP + UMP <=> ADP + UDP (R00158, EC 2.7.4.22). Catalysed by uridylate kinase: SLINC_6055.
Step 2: UDP <=> UTP. ATP + UDP <=> ADP + UTP (R00156, EC 2.7.4.6). Catalysed by nucleoside-diphosphate kinase: SLINC_3018.
Step 3: UTP <=> CTP. ATP + UTP + Ammonia <=> ADP + Orthophosphate + CTP (R00571, EC 6.3.4.2). Catalysed by CTP synthase: SLINC_2036. Alternatively: ATP + UTP + L-Glutamine + H2O <=> ADP + Orthophosphate + CTP + L-Glutamate (R00573, EC 6.3.4.2). Catalysed by CTP synthase: SLINC_2036.
Step 4: CTP <=> CDP. ATP + CDP <=> ADP + CTP (R00570, EC 2.7.4.6). Catalysed by nucleoside-diphosphate kinase: SLINC_3018.

## Ectoine biosynthesis, aspartate => ectoine (module M00033, complete in this genome)
Step 1: L-Aspartate <=> 4-Phospho-L-aspartate. Reaction R00480 (SLINC_4643, SLINC_5462), as in step 1 of module M00016.
Step 2: 4-Phospho-L-aspartate <=> L-Aspartate 4-semialdehyde. Reaction R02291 (SLINC_3064, SLINC_4645), as in step 2 of module M00016.
Step 3: L-Aspartate 4-semialdehyde <=> L-2,4-Diaminobutanoate. L-Glutamate + L-Aspartate 4-semialdehyde <=> 2-Oxoglutarate + L-2,4-Diaminobutanoate (R06977, EC 2.6.1.76). Catalysed by diaminobutyrate-2-oxoglutarate transaminase: SLINC_2133, SLINC_6209.
Step 4: L-2,4-Diaminobutanoate <=> N(gamma)-Acetyldiaminobutyrate. L-2,4-Diaminobutanoate + Acetyl-CoA <=> N(gamma)-Acetyldiaminobutyrate + CoA (R06978, EC 2.3.1.178). Catalysed by L-2,4-diaminobutyric acid acetyltransferase: SLINC_2132.
Step 5: N(gamma)-Acetyldiaminobutyrate <=> Ectoine. N(gamma)-Acetyldiaminobutyrate <=> H2O + Ectoine (R06979, EC 4.2.1.108). Catalysed by L-ectoine synthase: SLINC_2134.

## NAD biosynthesis, aspartate => quinolinate => NAD (module M00115, complete in this genome)
Step 1: L-Aspartate <=> Iminoaspartate. L-Aspartate + Oxygen <=> Iminoaspartate + Hydrogen peroxide (R00481, EC 1.4.3.16). Catalysed by L-aspartate oxidase: SLINC_4780.
Step 2: Iminoaspartate <=> Quinolinate. Quinolinate + 2 H2O + Orthophosphate <=> Iminoaspartate + Glycerone phosphate (R04292, EC 2.5.1.72). Catalysed by quinolinate synthase: SLINC_2493.
Step 3: Quinolinate <=> Nicotinate D-ribonucleotide. Nicotinate D-ribonucleotide + Diphosphate + CO2 <=> Quinolinate + 5-Phospho-alpha-D-ribose 1-diphosphate (R03348, EC 2.4.2.19). Catalysed by nicotinate-nucleotide pyrophosphorylase (carboxylating): SLINC_4781.
Step 4: Nicotinate D-ribonucleotide <=> Deamino-NAD+. ATP + Nicotinate D-ribonucleotide <=> Diphosphate + Deamino-NAD+ (R03005, EC 2.7.7.18). Catalysed by nicotinate-nucleotide adenylyltransferase: SLINC_2977.
Step 5: Deamino-NAD+ <=> NAD+. ATP + Deamino-NAD+ + L-Glutamine + H2O <=> AMP + Diphosphate + NAD+ + L-Glutamate (R00257, EC 6.3.5.1). Catalysed by NAD+ synthase (glutamine-hydrolysing): SLINC_2572.

## Pantothenate biosynthesis, valine/L-aspartate => pantothenate (module M00119, complete in this genome)
Step 1: L-Valine <=> 3-Methyl-2-oxobutanoic acid. Reaction R01214 (SLINC_1734, SLINC_5962), as in step 5 of module M00019.
Step 2: 3-Methyl-2-oxobutanoic acid <=> 2-Dehydropantoate. 5,10-Methylenetetrahydrofolate + 3-Methyl-2-oxobutanoic acid + H2O <=> Tetrahydrofolate + 2-Dehydropantoate (R01226, EC 2.1.2.11). Catalysed by 3-methyl-2-oxobutanoate hydroxymethyltransferase: SLINC_2582.
Step 3: 2-Dehydropantoate <=> (R)-Pantoate. (R)-Pantoate + NADP+ <=> 2-Dehydropantoate + NADPH + H+ (R02472, EC 1.1.1.169). Catalysed by 2-dehydropantoate 2-reductase: SLINC_2702, SLINC_6984.
Step 4: New starting compound: L-Aspartate <=> beta-Alanine. L-Aspartate <=> beta-Alanine + CO2 (R00489, EC 4.1.1.11, 4.1.1.15). Catalysed by aspartate 1-decarboxylase: SLINC_5469, SLINC_7333; glutamate decarboxylase: SLINC_4748.
Step 5: (R)-Pantoate + beta-Alanine <=> Pantothenate. ATP + (R)-Pantoate + beta-Alanine <=> AMP + Diphosphate + Pantothenate (R02473, EC 6.3.2.1). Catalysed by pantoate--beta-alanine ligase: SLINC_4779.

## Coenzyme A biosynthesis, pantothenate => CoA (module M00120, complete in this genome)
Step 1: Pantothenate <=> D-4'-Phosphopantothenate. ATP + Pantothenate <=> ADP + D-4'-Phosphopantothenate (R03018, EC 2.7.1.33). Catalysed by type I pantothenate kinase: SLINC_5077; type III pantothenate kinase: SLINC_4782.
Step 2: D-4'-Phosphopantothenate <=> (R)-4'-Phosphopantothenoyl-L-cysteine. CTP + D-4'-Phosphopantothenate + L-Cysteine <=> CMP + Diphosphate + (R)-4'-Phosphopantothenoyl-L-cysteine (R04231, EC 6.3.2.5). Catalysed by phosphopantothenoylcysteine decarboxylase / phosphopantothenate---cysteine ligase: SLINC_1659.
Step 3: (R)-4'-Phosphopantothenoyl-L-cysteine <=> Pantetheine 4'-phosphate. (R)-4'-Phosphopantothenoyl-L-cysteine <=> Pantetheine 4'-phosphate + CO2 (R03269, EC 4.1.1.36). Catalysed by phosphopantothenoylcysteine decarboxylase / phosphopantothenate---cysteine ligase: SLINC_1659.
Step 4: Pantetheine 4'-phosphate <=> Dephospho-CoA. ATP + Pantetheine 4'-phosphate <=> Diphosphate + Dephospho-CoA (R03035, EC 2.7.7.3). Catalysed by pantetheine-phosphate adenylyltransferase: SLINC_6012.
Step 5: Dephospho-CoA <=> CoA. ATP + Dephospho-CoA <=> ADP + CoA (R00130, EC 2.7.1.24). Catalysed by dephospho-CoA kinase: SLINC_2311.

## Biotin biosynthesis, pimeloyl-ACP/CoA => biotin (module M00123, complete in this genome)
Step 1: Pimeloyl-[acyl-carrier protein] <=> 8-Amino-7-oxononanoate. Pimeloyl-[acyl-carrier protein] + L-Alanine <=> 8-Amino-7-oxononanoate + Acyl-carrier protein + CO2 (R10124, EC 2.3.1.47). Catalysed by 8-amino-7-oxononanoate synthase: SLINC_1431.
